Cardiolipin Biosynthesis CL(a-13:0/a-15:0/i-22:0/i-20:0)[rac] (SMP0413191)

Organism: Mus musculus
Category: Metabolite Pathway / Metabolic

Description
Cardiolipin (CL) is an important component of the inner mitochondrial membrane where it constitutes about 20% of the total lipid composition. It is essential for the optimal function of numerous enzymes that are involved in mitochondrial energy metabolism (Wikipedia). Cardiolipin biosynthesis occurs mainly in the mitochondria, but there also exists an alternative synthesis route for CDP-diacylglycerol that takes place in the endoplasmic reticulum. This second route may supplement this pathway. All membrane-localized enzymes are coloured dark green in the image. First, dihydroxyacetone phosphate (or glycerone phosphate) from glycolysis is used by the cytosolic enzyme glycerol-3-phosphate dehydrogenase [NAD(+)] to synthesize sn-glycerol 3-phosphate. Second, the mitochondrial outer membrane enzyme glycerol-3-phosphate acyltransferase esterifies an acyl-group to the sn-1 position of sn-glycerol 3-phosphate to form 1-acyl-sn-glycerol 3-phosphate (lysophosphatidic acid or LPA). Third, the enzyme 1-acyl-sn-glycerol-3-phosphate acyltransferase converts LPA into phosphatidic acid (PA or 1,2-diacyl-sn-glycerol 3-phosphate) by esterifying an acyl-group to the sn-2 position of the glycerol backbone. PA is then transferred to the inner mitochondrial membrane to continue cardiolipin synthesis. Fourth, magnesium-dependent phosphatidate cytidylyltransferase catalyzes the conversion of PA into CDP-diacylglycerol. Fifth, CDP-diacylglycerol--glycerol-3-phosphate 3-phosphatidyltransferase synthesizes phosphatidylglycerophosphate (PGP). Sixth, phosphatidylglycerophosphatase and protein-tyrosine phosphatase dephosphorylates PGP to form phosphatidylglycerol (PG). Last, cardiolipin synthase catalyzes the synthesis of cardiolipin by transferring a phosphatidyl group from a second CDP-diacylglycerol to PG. It requires a divalent metal cation cofactor.

Reactions among these elements
1. Dihydroxyacetone phosphate + NADH => Glycerol 3-phosphate + NAD; catalyst: Glycerol-3-phosphate dehydrogenase [NAD(+)], cytoplasmic (Gpd1)
2. Anteisotridecanoyl-CoA + Glycerol 3-phosphate => Coenzyme A + LysoPA(a-13:0/0:0); catalyst: Glycerol-3-phosphate acyltransferase
3. LysoPA(a-13:0/0:0) + Anteisopentadecanoyl-CoA => PA(a-13:0/a-15:0) + Coenzyme A; catalyst: 1-Acyl-sn-glycerol-3-phosphate acyltransferase epsilon
4. Cytidine triphosphate + PA(a-13:0/a-15:0) => Pyrophosphate + CDP-DG(a-13:0/a-15:0); catalyst: Phosphatidate cytidylyltransferase 2
5. CDP-DG(a-13:0/a-15:0) + Glycerol 3-phosphate => PGP(a-13:0/a-15:0) + Cytidine monophosphate; catalyst: CDP-diacylglycerol--glycerol-3-phosphate 3-phosphatidyltransferase, mitochondrial

Proteins
Glycerol-3-phosphate dehydrogenase [NAD(+)], cytoplasmic (Gpd1, P13707); Glycerol-3-phosphate dehydrogenase [NAD(+)], cytoplasmic (Gpd1, Q5DTS5); 1-Acyl-sn-glycerol-3-phosphate acyltransferase epsilon (Agpat5, Q9D1E8); 1-acyl-sn-glycerol-3-phosphate acyltransferase epsilon (Agpat5, Q8CGN6); Phosphatidate cytidylyltransferase 2 (Cds2, Q99L43); Phosphatidate cytidylyltransferase 2 (Cds2, Q6NSU1); CDP-diacylglycerol--glycerol-3-phosphate 3-phosphatidyltransferase, mitochondrial (Pgs1, Q8BHF7); CDP-diacylglycerol--glycerol-3-phosphate 3-phosphatidyltransferase, mitochondrial (Pgs1, Q8R4R7); Phosphatidylglycerophosphatase and protein-tyrosine phosphatase 1 (Ptpmt1, Q66GT5); Phosphatidylglycerophosphatase and protein-tyrosine phosphatase 1 (Ptpmt1, Q9D622); Glycerol-3-phosphate acyltransferase; Cardiolipin synthase

Genes in the diagram
Gpam, Crls1

Metabolites
Anteisopentadecanoyl-CoA; Anteisotridecanoyl-CoA; CDP-DG(a-13:0/a-15:0); CDP-DG(i-22:0/i-20:0); Coenzyme A; Cytidine monophosphate; Cytidine triphosphate; Dihydroxyacetone phosphate; Glycerol 3-phosphate; Hydrogen Ion; LysoPA(a-13:0/0:0); NAD; NADH; PA(a-13:0/a-15:0); PG(16:0/16:0); PGP(a-13:0/a-15:0); Phosphate; Pyrophosphate; Water

References
PMID 3027100, PMID 3755721, PMID 3015943, PMID 1721057, PMID 16682971, PMID 16141072